One carbon pool by folate in Liquorilactobacillus satsumensis DSM 16230 = JCM 12392
Subsystem of Lactobacillus satsumensis DSM 16230 = JCM 12392 (Tjmoutinho/Lactobacillus), a genome-scale metabolic model of Liquorilactobacillus satsumensis DSM 16230 = JCM 12392. It holds 11 reactions and 9 genes.
The model file names no subsystems; reactions are grouped by the subsystem or pathway that their identifiers have in BiGG, VMH, KEGG or MetaCyc, so a group may be only a fragment of its pathway.

- NADP + 5-Methyltetrahydrofolate <=> NADPH + H+ + 5-10-Methylenetetrahydrofolate in the cytosol. 5-methyltetrahydrofolate:NADP+ oxidoreductase (EC 1.5.1.20), encoded by 1423801_._3_._peg_._21 or 1423801_._3_._peg_._22.
- NADP + 5-10-Methylenetetrahydrofolate <=> NADPH + 5-10-Methenyltetrahydrofolate in the cytosol. 5,10-methylenetetrahydrofolate:NADP+ oxidoreductase (EC 1.5.1.5), encoded by 1423801_._3_._peg_._750 and 1423801_._3_._peg_._750.
- H2O + 5-10-Methenyltetrahydrofolate <=> H+ + 10-Formyltetrahydrofolate in the cytosol. 5,10-Methenyltetrahydrofolate 5-hydrolase(decyclizing) (EC 3.5.4.9), encoded by (1423801_._3_._peg_._524 or 1423801_._3_._peg_._525) or (1423801_._3_._peg_._750 and 1423801_._3_._peg_._750).
- ATP + Formate + Tetrahydrofolate <=> ADP + Phosphate + 10-Formyltetrahydrofolate in the cytosol. Formate:tetrahydrofolate ligase (ADP-forming) (EC 6.3.4.3), encoded by 1423801_._3_._peg_._524 or 1423801_._3_._peg_._525.
- 2 H+ + Tetrahydrofolate + N-Formyl-GAR <=> H2O + 5-10-Methenyltetrahydrofolate + GAR in the cytosol. rxn03005 (EC 2.1.2.2), encoded by 1423801_._3_._peg_._400.
- H2O + 5-10-Methenyltetrahydrofolate <=> H+ + 5-Formyltetrahydrofolate in the cytosol. S-Aminomethyldihydrolipoylprotein:(6S)-tetrahydrofolate aminomethyltransferase (ammonia-forming) (EC 2.1.2.10), encoded by 1423801_._3_._peg_._400.
- L-Glutamate + 5-Formyltetrahydrofolate <=> H+ + Tetrahydrofolate + N-Formyl-L-glutamate in the cytosol. 5-Formyltetrahydrofolate:L-glutamate N-formiminotransferase (EC 2.1.2.5), encoded by 1423801_._3_._peg_._1975.
- NADP + Tetrahydrofolate <=> NADPH + H+ + Dihydrofolate in the cytosol. 5,6,7,8-Tetrahydrofolate:NADP+ oxidoreductase (EC 1.5.1.3), encoded by 1423801_._3_._peg_._1168.
- NADP + Dihydrofolate <=> NADPH + H+ + Folate in the cytosol. Dihydrofolate:NADP+ oxidoreductase (EC 1.5.1.3), encoded by 1423801_._3_._peg_._1168.
- ATP + 5-Formyltetrahydrofolate => ADP + Phosphate + 5-10-Methenyltetrahydrofolate in the cytosol. 5-Formyltetrahydrofolate cyclo-ligase (ADP-forming) (EC 6.3.3.2), encoded by 1423801_._3_._peg_._1948.
- NAD + 5-Methyltetrahydrofolate <=> NADH + H+ + 5-10-Methylenetetrahydrofolate in the cytosol. 5-methyltetrahydrofolate:NAD+ oxidoreductase (EC 1.5.1.20), encoded by 1423801_._3_._peg_._21 or 1423801_._3_._peg_._22.

Genes: 1423801_._3_._peg_._21, 1423801_._3_._peg_._22, 1423801_._3_._peg_._750, 1423801_._3_._peg_._1975, 1423801_._3_._peg_._524, 1423801_._3_._peg_._525, 1423801_._3_._peg_._1948, 1423801_._3_._peg_._400, 1423801_._3_._peg_._1168